Glycerophospholipid metabolism in Thermoanaerobacterium thermosaccharolyticum M0795
Subsystem of Path2Models BMID000000142258, a genome-scale metabolic model of Thermoanaerobacterium thermosaccharolyticum M0795. It holds 12 reactions and 12 genes.
The model assigns no subsystems; reactions are grouped by the KEGG pathway of their KEGG reaction, so a group may be only a fragment of its pathway. Arrows are two-way because the pipeline did not curate directions.

1. sn-Glycero-3-phosphoethanolamine glycerophosphohydrolase (MNXR2803_i), EC 3.1.4.2, 3.1.4.46
   H2O + sn-glycero-3-phosphoethanolamine zwitterion <-> H(+) + ethanolamine + sn-glycerol 3-phosphate(2-)  (intracellular)
   Genes: Thethe_01656

2. acyl-CoA:sn-glycerol-3-phosphate 1-O-acyltransferase (MNXR6027_i), EC 2.3.1.15
   CoA + 1-acyl-sn-glycerol 3-phosphate <-> acyl-CoA + sn-glycerol 3-phosphate(2-)  (intracellular)
   Genes: Thethe_01463 or Thethe_01751

3. acyl-CoA:1-acyl-sn-glycerol-3-phosphate 2-O-acyltransferase (MNXR7806_i), EC 2.3.1.51
   a 1,2-diacylglycerol-3-phosphate + CoA <-> 1-acyl-sn-glycerol 3-phosphate + acyl-CoA  (intracellular)
   Genes: Thethe_00488 or Thethe_01326 or Thethe_02106

4. sn-Glycerol-3-phosphate:NAD+ 2-oxidoreductase (MNXR2438_i), EC 1.1.1.261, 1.1.1.8, 1.1.1.94
   H(+) + NADH(2-) + glycerone phosphate <-> sn-glycerol 3-phosphate(2-) + NAD(+)  (intracellular)
   Genes: Thethe_01750

5. sn-Glycerol-3-phosphate:NADP+ 2-oxidoreductase (MNXR2439_i), EC 1.1.1.261, 1.1.1.94
   H(+) + NADPH + glycerone phosphate <-> NADP(+) + sn-glycerol 3-phosphate(2-)  (intracellular)
   Genes: Thethe_01750

6. sn-Glycerol-3-phosphate:(acceptor) 2-oxidoreductase (MNXR55514_i), EC 1.1.5.3, 1.1.99.5
   H(+) + sn-glycerol 3-phosphate(2-) + FAD <-> H(+) + FADH2 + glycerone phosphate  (intracellular)
   Genes: Thethe_00584

7. sn-Glycero-3-phosphocholine glycerophosphohydrolase (MNXR2802_i), EC 3.1.4.2, 3.1.4.46
   H2O + L-alpha-glycerophosphocholine <-> H(+) + sn-glycerol 3-phosphate(2-) + choline  (intracellular)
   Genes: Thethe_01656

8. CDP-diacylglycerol:sn-glycerol-3-phosphate 3-phosphatidyltransferase (MNXR1099_i), EC 2.7.8.5
   H(+) + CMP + 3-(3-sn-phosphatidyl)-sn-glycerol 1-phosphate <-> a CDP-diacylglycerol + sn-glycerol 3-phosphate(2-)  (intracellular)
   Genes: Thethe_00990 or Thethe_01358

9. CTP:phosphatidate cytidyltransferase (MNXR5890_i), EC 2.7.7.41
   H(+) + diphosphate(3-) + a CDP-diacylglycerol <-> H(+) + a 1,2-diacylglycerol-3-phosphate + CTP(3-)  (intracellular)
   Genes: Thethe_01384

10. ATP:1,2-diacylglycerol 3-phosphotransferase (MNXR1417_i), EC 2.7.1.107
   H(+) + a 1,2-diacylglycerol-3-phosphate + ADP <-> ATP + 1,2-diacyl-sn-glycerol  (intracellular)
   Genes: Thethe_01150

11. 1,2-diacyl-sn-glycerol 3-phosphate phosphohydrolase (MNXR4097_i), EC 3.1.3.4, 3.1.3.81
   1,2-diacyl-sn-glycerol + phosphate <-> a 1,2-diacylglycerol-3-phosphate + H2O  (intracellular)
   Genes: Thethe_01150

12. CTP:1,2-diacyl-sn-glycerol 3-phosphotransferase (MNXR61271_i), EC 2.7.1.174
   H(+) + a 1,2-diacylglycerol-3-phosphate + CDP <-> 1,2-diacyl-sn-glycerol + CTP(3-)  (intracellular)
   Genes: Thethe_01150

Genes: Thethe_00488, Thethe_01326, Thethe_02106, Thethe_01463, Thethe_01751, Thethe_01150, Thethe_01656, Thethe_01750, Thethe_00584, Thethe_01384, Thethe_00990, Thethe_01358